KG3 (YunliEricHsieh/IMIC): Pantothenate and CoA biosynthesis
Organism: an organism or community that the file does not name
13 reactions and 11 genes.
The model file names no subsystems; reactions are grouped by the subsystem or pathway that their identifiers have in BiGG, VMH, KEGG or MetaCyc, so a group may be only a fragment of its pathway.

reaction | equation | compartment | EC | gene rule | PMID
rxn06023_c0: CoA:apo-[acyl-carrier-protein] pantetheinephosphotransferase | CoA + apo-ACP ⇌ Adenosine 3-5-bisphosphate + ACP | cytosol | 2.7.8.7, 2.7.8.- | gene-HLX45_00430 | -
rxn12510_c0: ATP:pantothenate 4'-phosphotransferase | ATP + PAN → ADP + H+ + 4-phosphopantothenate | cytosol | 2.7.1.33 | gene-HLX45_14975 or gene-HLX45_08735 | -
rxn09177_c0: (R)-4'-Phosphopantothenate:L-cysteine ligase | CTP + L-Cysteine + 4-phosphopantothenate → PPi + CMP + 2 H+ + (R)-4'-Phosphopantothenoyl-L-cysteine | cytosol | 6.3.2.5 | gene-HLX45_07450 | -
rxn02341_c0: N-[(R)-4'-Phosphopantothenoyl]-L-cysteine carboxy-lyase | H+ + (R)-4'-Phosphopantothenoyl-L-cysteine → CO2 + Phosphopantetheine | cytosol | 4.1.1.36 | gene-HLX45_07450 | -
rxn02175_c0: ATP:pantetheine-4'-phosphate adenylyltransferase | ATP + Phosphopantetheine → PPi + Dephospho-CoA | cytosol | 2.7.7.3 | gene-HLX45_01080 | -
rxn00100_c0: ATP:dephospho-CoA 3'-phosphotransferase | ATP + Dephospho-CoA → ADP + CoA + H+ | cytosol | 2.7.1.24 | gene-HLX45_00045 | -
rxn12512_c0: (R)-4'-Phosphopantothenate:L-cysteine ligase | ATP + L-Cysteine + 4-phosphopantothenate → PPi + AMP + 2 H+ + (R)-4'-Phosphopantothenoyl-L-cysteine | cytosol | 6.3.2.5, 6.3.2.51 | gene-HLX45_07450 | -
rxn03047_c0: ATP:pantothenate 4'-phosphotransferase | ATP + N-Pantothenoylcysteine → ADP + H+ + (R)-4'-Phosphopantothenoyl-L-cysteine | cytosol | 2.7.1.33 | gene-HLX45_14975 | -
rxn01790_c0: (R)-Pantoate:NADP+ 2-oxidoreductase | NADP + Pantoate ⇌ NADPH + H+ + 2-Dehydropantoate | cytosol | 1.1.1.169 | gene-HLX45_01035 and gene-HLX45_05070 | -
rxn00912_c0: 5,10-Methylenetetrahydrofolate:3-methyl-2-oxobutanoate hydroxymethyltransferase | H2O + 3-Methyl-2-oxobutanoate + 5-10-Methylenetetrahydrofolate ⇌ Tetrahydrofolate + 2-Dehydropantoate | cytosol | 2.1.2.11 | gene-HLX45_01270 | -
rxn02128_c0: ATP:pantothenate 4'-phosphotransferase | ATP + Pantetheine → ADP + H+ + Phosphopantetheine | cytosol | 2.7.1.33, 2.7.1.34 | gene-HLX45_08735 or gene-HLX45_14975 | -
rxn02186_c0: 2,3-Dihydroxy-3-methylbutanoate:NADP+ oxidoreductase (isomerizing) | NADPH + H+ + ALCTT ⇌ NADP + 2,3-Dihydroxy-isovalerate | cytosol | 1.1.1.86 | gene-HLX45_09030 | -
rxn00898_c0: 2,3-Dihydroxy-3-methylbutanoate hydro-lyase | 2,3-Dihydroxy-isovalerate → H2O + 3-Methyl-2-oxobutanoate | cytosol | 4.2.1.9 | gene-HLX45_02395 | -